One subsystem of Lreu_ca (Lactobacillus_reuteri_MM41A_GEM), a genome-scale metabolic model of Limosilactobacillus reuteri: 103 reactions and 62 genes.
The model file names no subsystems; reactions are grouped by the subsystem or pathway that their identifiers have in BiGG, VMH, KEGG or MetaCyc, so a group may be only a fragment of its pathway.

1. S-adenosylmethione:2-demthylmenaquinole methyltransferase (menaquinone 8), EC 2.1.1.163
   2-Demethylmenaquinol 8 + S-Adenosyl-L-methionine -> S-Adenosyl-L-homocysteine + H+ + Menaquinol 8  (cytosol)

2. Biotin synthase, EC 2.8.1.6
   Dethiobiotin + 2 Sulfur <-> Biotin + Hydrogen sulfide  (cytosol)

3. Cyclic pyranopterin monophosphate synthase, EC 4.1.99.18
   GTP + H2O -> Cyclic pyranopterin monophosphate + Diphosphate  (cytosol)

4. Molybdopterin synthase
   Cyclic pyranopterin monophosphate + Cu2+ + 2 MoaD Protein with thiocarboxylate -> 5 H+ + 2 MoaD Protein with carboxylate + Molybdopterin  (cytosol)
   Genes: G_MBLCLPDI_01117

5. Molybdopterin synthase sulfurylase
   ATP + H+ + MoaD Protein with carboxylate -> MoaD Protein with bound AMP + Diphosphate  (cytosol)

6. MoaD sulfuration (nadh, assumed)
   IscS with bound sulfur + MoaD Protein with bound AMP + NADH -> AMP + IscS sulfur acceptor protein + MoaD Protein with thiocarboxylate + NAD+  (cytosol)
   Genes: G_MBLCLPDI_00552 or G_MBLCLPDI_00685

7. ISC Cysteine desulfuration
   L-Cysteine + IscS sulfur acceptor protein -> L-Alanine + IscS with bound sulfur  (cytosol)
   Genes: G_MBLCLPDI_00552 or G_MBLCLPDI_00685

8. Alanine transaminase
   L-Alanine + Pyridoxal 5'-phosphate -> Pyridoxamine 5'-phosphate + Pyruvate  (cytosol)
   Genes: G_MBLCLPDI_00504

9. Hypothetical enyme, EC 3.1.3.74
   H2O + Pyridoxamine 5'-phosphate -> Phosphate + Pyridoxamine  (cytosol)
   Genes: G_MBLCLPDI_00614

10. Pyridoxamine 5'-phosphate oxidase, EC 1.4.3.5
   H2O + O2 + Pyridoxamine 5'-phosphate -> Hydrogen peroxide + Ammonium + Pyridoxal 5'-phosphate  (cytosol)

11. D-alanine transaminase
   D-Alanine + Pyridoxal 5'-phosphate -> Pyridoxamine 5'-phosphate + Pyruvate  (cytosol)
   Genes: G_MBLCLPDI_00504

12. 1-deoxy-D-xylulose 5-phosphate synthase, EC 2.2.1.7
   Glyceraldehyde 3-phosphate + H+ + Pyruvate -> CO2 + 1-deoxy-D-xylulose 5-phosphate  (cytosol)
   Genes: G_MBLCLPDI_01045

13. 1-deoxy-D-xylulose reductoisomerase, EC 1.1.1.267
   1-deoxy-D-xylulose 5-phosphate + H+ + NADPH -> 2-C-methyl-D-erythritol 4-phosphate + NADP+  (cytosol)

14. 2-C-methyl-D-erythritol 4-phosphate cytidylyltransferase, EC 2.7.7.60
   2-C-methyl-D-erythritol 4-phosphate + CTP + H+ -> 4-(cytidine 5'-diphospho)-2-C-methyl-D-erythritol + Diphosphate  (cytosol)

15. 4-(cytidine 5'-diphospho)-2-C-methyl-D-erythritol kinase, EC 2.7.1.148
   4-(cytidine 5'-diphospho)-2-C-methyl-D-erythritol + ATP -> 2-phospho-4-(cytidine 5'-diphospho)-2-C-methyl-D-erythritol + ADP + H+  (cytosol)
   Genes: G_MBLCLPDI_00233

16. 2-C-methyl-D-erythritol 2,4-cyclodiphosphate synthase, EC 4.6.1.12
   2-phospho-4-(cytidine 5'-diphospho)-2-C-methyl-D-erythritol -> 2-C-methyl-D-erythritol 2,4-cyclodiphosphate + CMP  (cytosol)

17. 2C-methyl-D-erythritol 2,4 cyclodiphosphate dehydratase
   2-C-methyl-D-erythritol 2,4-cyclodiphosphate + 2 Flavodoxin reduced + H+ -> 2 Flavodoxin semi oxidized + 1-hydroxy-2-methyl-2-(E)-butenyl 4-diphosphate + H2O  (cytosol)

18. 1-hydroxy-2-methyl-2-(E)-butenyl 4-diphosphate reductase (dmpp), EC 1.17.1.2
   H+ + 1-hydroxy-2-methyl-2-(E)-butenyl 4-diphosphate + NADH -> Dimethylallyl diphosphate + H2O + NAD+  (cytosol)
   Genes: G_MBLCLPDI_00851

19. Dimethylallyltranstransferase, EC 2.5.1.1
   Dimethylallyl diphosphate + Isopentenyl diphosphate -> Geranyl diphosphate + Diphosphate  (cytosol)
   Genes: G_MBLCLPDI_01313

20. Geranyltranstransferase, EC 2.5.1.10
   Geranyl diphosphate + Isopentenyl diphosphate -> Farnesyl diphosphate + Diphosphate  (cytosol)
   Genes: G_MBLCLPDI_01313

21. Octaprenyl pyrophosphate synthase, EC 2.5.1.90
   Farnesyl diphosphate + 5 Isopentenyl diphosphate -> All-trans-Octaprenyl diphosphate + 5 Diphosphate  (cytosol)

22. 1,4-dihydroxy-2-naphthoate octaprenyltransferase
   1,4-Dihydroxy-2-naphthoate + All-trans-Octaprenyl diphosphate -> 2-Demethylmenaquinone 8 + CO2 + H+ + Diphosphate  (cytosol)
   Genes: G_MBLCLPDI_01210

23. Isopentenyl-diphosphate D-isomerase, EC 5.3.3.2
   Isopentenyl diphosphate <-> Dimethylallyl diphosphate  (cytosol)
   Genes: G_MBLCLPDI_00999

24. Pyridoxal 5-phosphate phosphatase, EC 3.1.3.74
   H2O + Pyridoxal 5'-phosphate -> Phosphate + Pyridoxal  (cytosol)
   Genes: G_MBLCLPDI_00614 or G_MBLCLPDI_00986

25. Pyridoxal kinase, EC 2.7.1.35
   ATP + Pyridoxal -> ADP + H+ + Pyridoxal 5'-phosphate  (cytosol)

26. ISC [2Fe-2S] regeneration
   [2Fe-1S] desulfurated iron-sulfur cluster + IscS with bound sulfur + IscU scaffold protein -> 4 H+ + IscS sulfur acceptor protein + IscU with bound [2Fe-2S] cluster  (cytosol)
   Genes: (G_MBLCLPDI_00552 and G_MBLCLPDI_00980) or (G_MBLCLPDI_00685 and G_MBLCLPDI_00980)

27. ISC [2Fe-2S] Synthesis II
   FADH2 + 2 Fe2+ + 2 IscS with bound sulfur + IscU with bound [2Fe-2S] cluster -> FAD + 6 H+ + 2 IscS sulfur acceptor protein + IscU with two bound [2Fe-2S] clusters  (cytosol)
   Genes: (G_MBLCLPDI_00552 and G_MBLCLPDI_00980) or (G_MBLCLPDI_00685 and G_MBLCLPDI_00980)

28. ISC [4Fe-4S] Reduction
   FADH2 + 2 H+ + IscU with two bound [2Fe-2S] clusters -> FAD + IscU with bound [4Fe-4S] cluster  (cytosol)
   Genes: G_MBLCLPDI_00980 or (G_MBLCLPDI_00552 and G_MBLCLPDI_00980) or (G_MBLCLPDI_00685 and G_MBLCLPDI_00980)

29. ISC [4Fe-4S] Transfer
   4 H+ + IscU with bound [4Fe-4S] cluster -> [4Fe-4S] iron-sulfur cluster + IscU scaffold protein  (cytosol)
   Genes: G_MBLCLPDI_00980 or (G_MBLCLPDI_00552 and G_MBLCLPDI_00980) or (G_MBLCLPDI_00685 and G_MBLCLPDI_00980)

30. Lipoate synthase
   [4Fe-4S] iron-sulfur cluster + 2 S-Adenosyl-L-methionine + H+ + NAD+ + Octanoate (protein bound) -> [2Fe-2S] iron-sulfur cluster + 2 5'-Deoxyadenosine + 2 Fe2+ + Lipoate (protein bound) + 2 L-Methionine + NADH  (cytosol)

31. Biotin synthase
   [2Fe-2S] iron-sulfur cluster + S-Adenosyl-L-methionine + Dethiobiotin -> [2Fe-1S] desulfurated iron-sulfur cluster + Biotin + 5'-Deoxyadenosine + H+ + L-Methionine  (cytosol)

32. SUF [2Fe-2S] regeneration
   [2Fe-1S] desulfurated iron-sulfur cluster + ATP + H2O + SufBCD scaffold complex + SufSE with bound sulfur -> ADP + 5 H+ + Phosphate + SufBCD with bound [2Fe-2S] cluster + SufSE sulfur acceptor complex  (cytosol)
   Genes: G_MBLCLPDI_00977 or (G_MBLCLPDI_00977 and G_MBLCLPDI_00979) or (G_MBLCLPDI_00977 and G_MBLCLPDI_00981) or (G_MBLCLPDI_00977 and G_MBLCLPDI_00979 and G_MBLCLPDI_00981)

33. SUF [2Fe-2S] Synthesis II
   ATP + FADH2 + 2 Fe2+ + H2O + SufBCD with bound [2Fe-2S] cluster + 2 SufSE with bound sulfur -> ADP + FAD + 7 H+ + Phosphate + SufBCD with two bound [2Fe-2S] clusters + 2 SufSE sulfur acceptor complex  (cytosol)
   Genes: G_MBLCLPDI_00977 or (G_MBLCLPDI_00977 and G_MBLCLPDI_00979) or (G_MBLCLPDI_00977 and G_MBLCLPDI_00981) or (G_MBLCLPDI_00977 and G_MBLCLPDI_00979 and G_MBLCLPDI_00981)

34. SUF [4Fe-4S] Reduction
   FADH2 + 2 H+ + SufBCD with two bound [2Fe-2S] clusters -> FAD + SufBCD with bound [4Fe-4S] cluster  (cytosol)
   Genes: G_MBLCLPDI_00977 or (G_MBLCLPDI_00977 and G_MBLCLPDI_00981)

35. SUF [4Fe-4S] Transfer
   4 H+ + SufBCD with bound [4Fe-4S] cluster -> [4Fe-4S] iron-sulfur cluster + SufBCD scaffold complex  (cytosol)
   Genes: G_MBLCLPDI_00977 and G_MBLCLPDI_00981

36. SUF Cysteine desulfuration
   L-Cysteine + SufSE sulfur acceptor complex -> L-Alanine + SufSE with bound sulfur  (cytosol)
   Genes: G_MBLCLPDI_00979

37. SUF [2Fe-2S] Transfer
   4 H+ + SufBCD with bound [2Fe-2S] cluster -> [2Fe-2S] iron-sulfur cluster + SufBCD scaffold complex  (cytosol)
   Genes: G_MBLCLPDI_00977 and G_MBLCLPDI_00981

38. 5'-deoxyadenosine nuclosidase
   5'-Deoxyadenosine + H2O -> 5'-deoxyribose + Adenine  (cytosol)
   Genes: G_MBLCLPDI_00684

39. ISC [2Fe-2S] Transfer
   4 H+ + IscU with bound [2Fe-2S] cluster -> [2Fe-2S] iron-sulfur cluster + IscU scaffold protein  (cytosol)
   Genes: G_MBLCLPDI_00980 or (G_MBLCLPDI_00552 and G_MBLCLPDI_00980) or (G_MBLCLPDI_00685 and G_MBLCLPDI_00980)

40. Molybdopterin adenylyltransferase, EC 2.7.7.75
   ATP + H+ + Molybdopterin -> Adenylated molybdopterin + Diphosphate  (cytosol)
   Genes: G_MBLCLPDI_01105

41. Bis-molybdenum cofactor synthase
   Molybdenum cofactor + Adenylated molybdopterin -> AMP + Bis-molybdenum cofactor + Cu2+  (cytosol)
   Genes: G_MBLCLPDI_01106

42. Bis-molybdopterin guanine dinucleotide synthase (single GDP)
   Bis-molybdenum cofactor + GTP + H+ -> Bis-molybdopterin mono-guanine dinucleotide + Diphosphate  (cytosol)
   Genes: G_MBLCLPDI_01107

43. Bis-molybdopterin guanine dinucleotide synthase
   Bis-molybdopterin mono-guanine dinucleotide + GTP + H+ -> Bis-molybdopterin guanine dinucleotide + Diphosphate  (cytosol)
   Genes: G_MBLCLPDI_01107

44. Molybdenum cofactor synthase
   2 H+ + Molybdate + Adenylated molybdopterin -> AMP + Cu2+ + H2O + Molybdenum cofactor  (cytosol)
   Genes: G_MBLCLPDI_01106

45. 3,4-Dihydroxy-2-butanone-4-phosphate synthase, EC 4.1.99.12
   D-Ribulose 5-phosphate -> 3,4-dihydroxy-2-butanone 4-phosphate + Formate + H+  (cytosol)
   Genes: G_MBLCLPDI_00966

46. Riboflavin synthase, EC 2.5.1.78
   4-(1-D-Ribitylamino)-5-aminouracil + 3,4-dihydroxy-2-butanone 4-phosphate -> 6,7-Dimethyl-8-(1-D-ribityl)lumazine + 2 H2O + Phosphate  (cytosol)
   Genes: G_MBLCLPDI_00967 or (G_MBLCLPDI_00965 and G_MBLCLPDI_00967)

47. Riboflavin synthase, EC 2.5.1.9
   2 6,7-Dimethyl-8-(1-D-ribityl)lumazine -> 4-(1-D-Ribitylamino)-5-aminouracil + Riboflavin  (cytosol)
   Genes: G_MBLCLPDI_00967 or (G_MBLCLPDI_00965 and G_MBLCLPDI_00967)

48. Riboflavin kinase, EC 2.7.1.26
   ATP + Riboflavin -> ADP + FMN + H+  (cytosol)
   Genes: G_MBLCLPDI_00787

49. FMN adenylyltransferase, EC 2.7.7.2
   ATP + FMN + H+ -> FAD + Diphosphate  (cytosol)
   Genes: G_MBLCLPDI_00787

50. FMN reductase, EC 1.5.1.42
   FMN + H+ + NADH -> Reduced FMN + NAD+  (cytosol)
   Genes: G_MBLCLPDI_00031

51. FMN reductase, EC 1.5.1.39
   FMN + H+ + NADPH -> Reduced FMN + NADP+  (cytosol)
   Genes: G_MBLCLPDI_00031

52. FAD reductase, EC 1.5.1.45
   FAD + H+ + NADH -> FADH2 + NAD+  (cytosol)
   Genes: G_MBLCLPDI_01138

53. Glutathione oxidoreductase, EC 1.8.1.7
   Oxidized glutathione + H+ + NADPH <-> 2 Reduced glutathione + NADP+  (cytosol)
   Genes: G_MBLCLPDI_01561

54. GTP cyclohydrolase I, EC 3.5.4.16
   GTP + H2O -> 2-Amino-4-hydroxy-6-(erythro-1,2,3-trihydroxypropyl)dihydropteridine triphosphate + Formate + H+  (cytosol)
   Genes: G_MBLCLPDI_01414

55. Dihydroneopterin triphosphate pyrophosphatase, EC 3.6.1.67
   2-Amino-4-hydroxy-6-(erythro-1,2,3-trihydroxypropyl)dihydropteridine triphosphate + H2O -> Dihydroneopterin monophosphate + H+ + Diphosphate  (cytosol)
   Genes: G_MBLCLPDI_00848 or G_MBLCLPDI_01579

56. Dihydroneopterin monophosphate dephosphorylase, EC 3.6.1.-
   Dihydroneopterin monophosphate + H2O -> Dihydroneopterin + Phosphate  (cytosol)
   Genes: G_MBLCLPDI_00848 or G_MBLCLPDI_01579

57. Dihydroneopterin aldolase reversible, EC 4.1.2.25
   Dihydroneopterin <-> 6-hydroxymethyl dihydropterin + Glycolaldehyde  (cytosol)

58. 6-hydroxymethyl-dihydropterin pyrophosphokinase, EC 2.7.6.3
   6-hydroxymethyl dihydropterin + ATP -> 6-hydroxymethyl-dihydropterin pyrophosphate + AMP + H+  (cytosol)
   Genes: G_MBLCLPDI_01415

59. Dihydropteroate synthase, EC 2.5.1.15
   4-Aminobenzoate + 6-hydroxymethyl-dihydropterin pyrophosphate -> Dihydropteroate + Diphosphate  (cytosol)
   Genes: G_MBLCLPDI_01411

60. Dihydrofolate synthase, EC 6.3.2.17
   ATP + Dihydropteroate + L-Glutamate -> ADP + 7,8-Dihydrofolate + H+ + Phosphate  (cytosol)
   Genes: G_MBLCLPDI_00560 or G_MBLCLPDI_01411 or G_MBLCLPDI_01413

61. Dihydrofolate reductase, EC 1.5.1.3
   7,8-Dihydrofolate + H+ + NADPH <-> NADP+ + 5,6,7,8-Tetrahydrofolate  (cytosol)
   Genes: G_MBLCLPDI_00858

62. GTP cyclohydrolase II (25drapp), EC 3.5.4.25
   GTP + 3 H2O -> 2,5-Diamino-6-(ribosylamino)-4-(3H)-pyrimidinone 5'-phosphate + Formate + 2 H+ + Diphosphate  (cytosol)
   Genes: G_MBLCLPDI_00966

63. Diaminohydroxyphosphoribosylaminopryrimidine deaminase (25drapp), EC 3.5.4.26
   2,5-Diamino-6-(ribosylamino)-4-(3H)-pyrimidinone 5'-phosphate + H+ + H2O -> 5-Amino-6-(5'-phosphoribosylamino)uracil + Ammonium  (cytosol)

64. 5-amino-6-(5-phosphoribosylamino)uracil reductase, EC 1.1.1.193
   5-Amino-6-(5'-phosphoribosylamino)uracil + H+ + NADPH -> 5-Amino-6-(5'-phosphoribitylamino)uracil + NADP+  (cytosol)
   Genes: G_MBLCLPDI_00964

65. Pyrimidine phosphatase, EC 3.1.3.-
   5-Amino-6-(5'-phosphoribitylamino)uracil + H2O -> 4-(1-D-Ribitylamino)-5-aminouracil + Phosphate  (cytosol)

66. GTP diphosphokinase, EC 2.7.6.5
   ATP + GTP -> AMP + Guanosine 3'-diphosphate 5'-triphosphate + H+  (cytosol)
   Genes: G_MBLCLPDI_00648 or G_MBLCLPDI_00809

67. Guanosine-5'-triphosphate,3'-diphosphate diphosphatase, EC 3.6.1.40
   Guanosine 3'-diphosphate 5'-triphosphate + H2O -> H+ + Phosphate + Guanosine 3',5'-bis(diphosphate)  (cytosol)
   Genes: G_MBLCLPDI_00222

68. Guanosine-3',5'-bis(diphosphate) 3'-diphosphatase, EC 3.1.7.2
   H2O + Guanosine 3',5'-bis(diphosphate) -> GDP + Diphosphate  (cytosol)

69. Hydroxyethylthiazole kinase, EC 2.7.1.50
   4-Methyl-5-(2-hydroxyethyl)-thiazole + ATP -> 4-Methyl-5-(2-phosphoethyl)-thiazole + ADP + H+  (cytosol)
   Genes: G_MBLCLPDI_01138

70. Thiamine-phosphate diphosphorylase, EC 2.5.1.3
   2-Methyl-4-amino-5-hydroxymethylpyrimidine diphosphate + 4-Methyl-5-(2-phosphoethyl)-thiazole + H+ -> Diphosphate + Thiamin monophosphate  (cytosol)
   Genes: G_MBLCLPDI_01139 or G_MBLCLPDI_01140

71. Thiamine-phosphate kinase, EC 2.7.4.16
   ATP + Thiamin monophosphate -> ADP + Thiamine diphosphate  (cytosol)

72. Thiamin pyrophosphatase, EC 3.6.1.15
   H2O + Thiamine diphosphate -> H+ + Phosphate + Thiamin monophosphate  (cytosol)
   Genes: G_MBLCLPDI_01795

73. Acidphosphatase, EC 3.1.3.2
   2 H2O + Thiamine diphosphate -> H+ + 2 Phosphate + Thiamin  (cytosol)

74. Hydroxymethylpyrimidine kinase (ATP), EC 2.7.1.49
   4-Amino-5-hydroxymethyl-2-methylpyrimidine + ATP -> 4-Amino-2-methyl-5-phosphomethylpyrimidine + ADP + H+  (cytosol)
   Genes: G_MBLCLPDI_01139

75. Phosphomethylpyrimidine kinase, EC 2.7.4.7
   4-Amino-2-methyl-5-phosphomethylpyrimidine + ATP -> 2-Methyl-4-amino-5-hydroxymethylpyrimidine diphosphate + ADP  (cytosol)
   Genes: G_MBLCLPDI_01139

76. 2-Methyl-4-amino-5-hydroxymethylpyrimidine diphosphatase
   2-Methyl-4-amino-5-hydroxymethylpyrimidine diphosphate + H2O -> 4-Amino-2-methyl-5-phosphomethylpyrimidine + H+ + Phosphate  (cytosol)
   Genes: G_MBLCLPDI_01795

77. Isochorismate synthase, EC 5.4.4.2
   Chorismate <-> Isochorismate  (cytosol)

78. 3-methyl-2-oxobutanoate hydroxymethyltransferase, EC 2.1.2.11
   3-Methyl-2-oxobutanoate + H2O + 5,10-Methylenetetrahydrofolate -> 2-Dehydropantoate + 5,6,7,8-Tetrahydrofolate  (cytosol)

79. 2-dehydropantoate 2-reductase, EC 1.1.1.169
   2-Dehydropantoate + H+ + NADPH -> NADP+ + (R)-Pantoate  (cytosol)
   Genes: G_MBLCLPDI_00379

80. Pantothenate synthase, EC 6.3.2.1
   Beta-Alanine + ATP + (R)-Pantoate -> AMP + H+ + (R)-Pantothenate + Diphosphate  (cytosol)

81. Pantothenate kinase, EC 2.7.1.33
   ATP + (R)-Pantothenate -> D-4'-Phosphopantothenate + ADP + H+  (cytosol)
   Genes: G_MBLCLPDI_01350 or G_MBLCLPDI_01775

82. Phosphopantothenate-cysteine ligase, EC 6.3.2.5
   D-4'-Phosphopantothenate + CTP + L-Cysteine -> N-((R)-4-Phosphopantothenoyl)-L-cysteine + CMP + H+ + Diphosphate  (cytosol)
   Genes: G_MBLCLPDI_01306

83. Phosphopantothenoylcysteine decarboxylase, EC 4.1.1.36
   N-((R)-4-Phosphopantothenoyl)-L-cysteine + H+ -> CO2 + Pantetheine 4'-phosphate  (cytosol)
   Genes: G_MBLCLPDI_01306

84. Pantetheine-phosphate adenylyltransferase, EC 2.7.7.3
   ATP + H+ + Pantetheine 4'-phosphate -> Dephospho-CoA + Diphosphate  (cytosol)
   Genes: G_MBLCLPDI_00723

85. Dephospho-CoA kinase, EC 2.7.1.24
   ATP + Dephospho-CoA -> ADP + CoA + H+  (cytosol)
   Genes: G_MBLCLPDI_01380

86. NAD diphosphatase, EC 3.6.1.9
   H2O + NAD+ -> AMP + 2 H+ + NMN  (cytosol)
   Genes: G_MBLCLPDI_01596

87. Nicotinamide-nucleotide adenylyltransferase, EC 2.7.7.18
   ATP + H+ + NMN -> NAD+ + Diphosphate  (cytosol)
   Genes: G_MBLCLPDI_01370

88. NAD kinase, EC 2.7.1.23
   ATP + NAD+ -> ADP + H+ + NADP+  (cytosol)
   Genes: G_MBLCLPDI_00649

89. NADP phosphatase, EC 3.1.3.-
   H2O + NADP+ -> NAD+ + Phosphate  (cytosol)

90. NAD synthase (nh3), EC 6.3.1.5
   ATP + Deamino-NAD+ + Ammonium -> AMP + H+ + NAD+ + Diphosphate  (cytosol)
   Genes: G_MBLCLPDI_00311

91. Nicotinamidase, EC 3.5.1.19
   H2O + Nicotinamide -> Nicotinate + Ammonium  (cytosol)
   Genes: G_MBLCLPDI_00169 or G_MBLCLPDI_01582

92. Octanoate non-lipoylated apo domain ligase
   ATP + H+ + Octanoate (n-C8:0) -> AMP + Octanoate (protein bound) + Diphosphate  (cytosol)
   Genes: G_MBLCLPDI_01833

93. O-succinylbenzoate-CoA synthase, EC 4.2.1.113
   2-Succinyl-6-hydroxy-2,4-cyclohexadiene-1-carboxylate -> H2O + O-Succinylbenzoate  (cytosol)

94. O-succinylbenzoate-CoA ligase, EC 6.2.1.26
   ATP + CoA + O-Succinylbenzoate -> AMP + Diphosphate + O-Succinylbenzoyl-CoA  (cytosol)
   Genes: G_MBLCLPDI_00974

95. Naphthoate synthase, EC 4.1.3.36
   O-Succinylbenzoyl-CoA -> CoA + 1,4-Dihydroxy-2-naphthoate  (cytosol)
   Genes: G_MBLCLPDI_00973

96. Glutamate-1-semialdehyde aminotransferase, EC 5.4.3.8
   L-Glutamate 1-semialdehyde <-> 5-Amino-4-oxopentanoate  (cytosol)
   Genes: G_MBLCLPDI_01856

97. Porphobilinogen synthase, EC 4.2.1.24
   2 5-Amino-4-oxopentanoate -> H+ + 2 H2O + Porphobilinogen  (cytosol)
   Genes: G_MBLCLPDI_01857

98. Hydroxymethylbilane synthase, EC 4.3.1.8
   H2O + 4 Porphobilinogen -> Hydroxymethylbilane + 4 Ammonium  (cytosol)
   Genes: G_MBLCLPDI_01858

99. Uroporphyrinogen-III synthase, EC 4.2.1.75
   Hydroxymethylbilane -> H2O + Uroporphyrinogen III  (cytosol)

100. Glutamyl-tRNA reductase, EC 1.2.1.70
   L-Glutamyl-tRNA(Glu) + H+ + NADPH -> L-Glutamate 1-semialdehyde + NADP+ + TRNA (Glu)  (cytosol)
   Genes: G_MBLCLPDI_01859

101. Glutamyl-tRNA synthetase, EC 6.1.1.24
   ATP + L-Glutamate + TRNA (Glu) -> AMP + L-Glutamyl-tRNA(Glu) + Diphosphate  (cytosol)
   Genes: G_MBLCLPDI_01336

102. Pyridoxine 5-phosphate phosphatase, EC 3.1.3.74
   H2O + Pyridoxine 5'-phosphate -> Phosphate + Pyridoxine  (cytosol)
   Genes: G_MBLCLPDI_00614 or G_MBLCLPDI_00986

103. Pyridoxine kinase, EC 2.7.1.35
   ATP + Pyridoxine -> ADP + H+ + Pyridoxine 5'-phosphate  (cytosol)

Subsystem: Cofactor and Prosthetic Group Biosynthesis